Pathway: Acarbose and validamycin biosynthesis - Burkholderia thailandensis H0587
KEGG pathway btz00525
Organism: Burkholderia thailandensis H0587 (Prokaryotes > Bacteria > Betaproteobacteria > Burkholderia)
Genes are placed on KEGG's reference pathway by orthology. The organism may not use every step.
Class: Metabolism > Biosynthesis of other secondary metabolites

[Reactions]
* alpha-D-Sedoheptulopyranose 7-phosphate => 2-epi-5-epi-Valiolone. alpha-D-Sedoheptulopyranose 7-phosphate <=> 2-epi-5-epi-Valiolone + Orthophosphate (R10937, EC 4.2.3.152). Catalysed by 2-epi-5-epi-valiolone synthase: BTL_4163.
* D-Glucose 1-phosphate => dTDP-glucose. dTTP + D-Glucose 1-phosphate <=> Diphosphate + dTDP-glucose (R02328, EC 2.7.7.24). Catalysed by glucose-1-phosphate thymidylyltransferase: rfbA (BTL_1143).
* dTDP-glucose => dTDP-4-oxo-6-deoxy-D-glucose. dTDP-glucose <=> dTDP-4-oxo-6-deoxy-D-glucose + H2O (R06513, EC 4.2.1.46). Catalysed by dTDP-glucose 4,6-dehydratase: rfbB (BTL_1142).
